Path2Models BMID000000140429: Citrate cycle (TCA cycle)
Organism: Streptococcus pneumoniae (strain Hungary19A-6)
10 reactions and 6 genes.
The model assigns no subsystems; reactions are grouped by the KEGG pathway of their KEGG reaction, so a group may be only a fragment of its pathway. Arrows are two-way because the pipeline did not curate directions.

1. oxalosuccinate carboxy-lyase (2-oxoglutarate-forming), EC 1.1.1.41, 1.1.1.42, 4.1.1.-
   H(+) + oxalatosuccinate(3-) <-> CO(2) + 2-oxoglutarate  (intracellular)
   KEGG R00268

2. pyruvate:thiamin diphosphate acetaldehydetransferase (decarboxylating), EC 1.2.4.1, 2.2.1.6, 4.1.1.1
   H(+) + H(+) + pyruvate + Thiamine diphosphate <-> CO(2) + 2-Hydroxyethyl-ThPP  (intracellular)
   Genes: SPH_0551 or SPH_0552
   KEGG R00014

3. pyruvate:ferredoxin 2-oxidoreductase (CoA-acetylating), EC 1.2.7.-, 1.2.7.1
   H(+) + CO(2) + reduced ferredoxin + acetyl-CoA(4-) <-> CoA + oxidized ferredoxin + pyruvate  (intracellular)
   Genes: SPH_0369 or SPH_0569
   KEGG R01196

4. ATP:oxaloacetate carboxy-lyase (transphosphorylating;phosphoenolpyruvate-forming), EC 4.1.1.49
   CO(2) + ADP + phosphoenolpyruvate <-> ATP + oxaloacetate  (intracellular)
   Genes: SPH_1155
   KEGG R00341

5. GTP:oxaloacetate carboxy-lyase (adding GTP;phosphoenolpyruvate-forming), EC 4.1.1.32
   H(+) + oxaloacetate + GTP <-> CO(2) + GDP(2-) + phosphoenolpyruvate  (intracellular)
   Genes: SPH_1155
   KEGG R00431

6. ITP:oxaloacetate carboxy-lyase (adding ITP; phosphoenolpyruvate-forming), EC 4.1.1.32, 4.1.1.49
   H(+) + CO(2) + phosphoenolpyruvate + IDP <-> ITP(3-) + oxaloacetate  (intracellular)
   Genes: SPH_1155
   KEGG R00726

7. (S)-malate:NAD+ oxidoreductase, EC 1.1.1.299, 1.1.1.37, 1.1.1.38
   H(+) + NADH(2-) + oxaloacetate <-> NAD(+) + (S)-malate  (intracellular)
   Genes: MetaCyc_GHY0_1308_MONOMER
   KEGG R00342

8. (S)-malate hydro-lyase (fumarate-forming), EC 4.2.1.2
   H2O + fumarate(2-) <-> (S)-malate  (intracellular)
   KEGG R01082

9. acetyl-CoA:oxaloacetate C-acetyltransferase (thioester-hydrolysing), EC 2.3.3.1, 2.3.3.3, 4.1.3.7
   H2O + acetyl-CoA(4-) + oxaloacetate <-> H(+) + CoA + citrate  (intracellular)
   KEGG R00351

10. citrate hydro-lyase (cis-aconitate-forming), EC 4.2.1.3, 4.2.1.4
   H2O + cis-aconitate(3-) <-> citrate  (intracellular)
   KEGG R01325

Genes: SPH_0551, SPH_0552, SPH_0369, SPH_0569, SPH_1155, MetaCyc_GHY0_1308_MONOMER